Cardiolipin Biosynthesis CL(16:0/17:0/22:0/i-24:0) (SMP0664385)

Organism: Rattus norvegicus
Category: Metabolite Pathway / Metabolic
Propagated by homology from SMP0223875

Description:
Cardiolipin (CL) is an important component of the inner mitochondrial membrane where it constitutes about 20% of the total lipid composition. It is essential for the optimal function of numerous enzymes that are involved in mitochondrial energy metabolism (Wikipedia). Cardiolipin biosynthesis occurs mainly in the mitochondria, but there also exists an alternative synthesis route for CDP-diacylglycerol that takes place in the endoplasmic reticulum. This second route may supplement this pathway. All membrane-localized enzymes are coloured dark green in the image. First, dihydroxyacetone phosphate (or glycerone phosphate) from glycolysis is used by the cytosolic enzyme glycerol-3-phosphate dehydrogenase [NAD(+)] to synthesize sn-glycerol 3-phosphate. Second, the mitochondrial outer membrane enzyme glycerol-3-phosphate acyltransferase esterifies an acyl-group to the sn-1 position of sn-glycerol 3-phosphate to form 1-acyl-sn-glycerol 3-phosphate (lysophosphatidic acid or LPA). Third, the enzyme 1-acyl-sn-glycerol-3-phosphate acyltransferase converts LPA into phosphatidic acid (PA or 1,2-diacyl-sn-glycerol 3-phosphate) by esterifying an acyl-group to the sn-2 position of the glycerol backbone. PA is then transferred to the inner mitochondrial membrane to continue cardiolipin synthesis. Fourth, magnesium-dependent phosphatidate cytidylyltransferase catalyzes the conversion of PA into CDP-diacylglycerol. Fifth, CDP-diacylglycerol--glycerol-3-phosphate 3-phosphatidyltransferase synthesizes phosphatidylglycerophosphate (PGP). Sixth, phosphatidylglycerophosphatase and protein-tyrosine phosphatase dephosphorylates PGP to form phosphatidylglycerol (PG). Last, cardiolipin synthase catalyzes the synthesis of cardiolipin by transferring a phosphatidyl group from a second CDP-diacylglycerol to PG. It requires a divalent metal cation cofactor.

References:
PMID 15057822, PMID 22673903, PMID 15489334, PMID 15632090